One subsystem of 626522.3 (emmamglass/bacterialvaginosis_interactions), a genome-scale metabolic model of Alloprevotella tannerae ATCC 51259: 15 reactions and 15 genes.
The model file names no subsystems; reactions are grouped by the subsystem or pathway that their identifiers have in BiGG, VMH, KEGG or MetaCyc, so a group may be only a fragment of its pathway.
Gene identifiers with a prefix, such as pet:PEIBARAKI_4471, appear to be sequence matches in KEGG and can belong to other species.

1. Aminodeoxychorismate Synthase, EC 2.6.1.85
   Chorismate + L-Glutamine <=> ADC + L-Glutamate  (cytosol)
   Genes: pet:PEIBARAKI_4471 or pah:Poras_1616

2. 7,8-dihydrofolate synthetase, EC 6.3.2.12, 6.3.2.17
   ATP + L-Glutamate + Dihydropteroate => Dihydrofolate + ADP + Phosphate + H+  (cytosol)
   Genes: pje:CRM71_12750

3. Aminodeoxychorismate Lyase, EC 4.1.3.38
   ADC => Pyruvate + H+ + ABEE  (cytosol)
   Genes: rag:B739_0773 or elt:FGE20_05250

4. (2-amino-4-hydroxy-7,8-dihydropteridin-6-yl)methyl-diphosphate:4-aminobenzoate 2-amino-4-hydroxydihydropteridine-6-methenyltransferase, EC 2.5.1.15
   ABEE + 2-Amino-4-hydroxy-6-hydroxymethyl-7-8-dihydropteridinediphosphate => Dihydropteroate + PPi  (cytosol)
   Genes: bun:Bun01g_03480

5. 2-Amino-4-hydroxy-6-hydroxymethyl-7,8-dihydropteridine:4-, EC 2.5.1.15
   ABEE + 6-hydroxymethyl dihydropterin <=> H2O + Dihydropteroate  (cytosol)
   Genes: bun:Bun01g_03480

6. Gtp 8,9-Hydrolase, EC 3.5.4.16
   H2O + GTP => Formamidopyrimidine nucleoside triphosphate + H+  (cytosol)
   Genes: wsu:WS2117 or alq:C7Y71_001660 or hmr:Hipma_1247

7. Formamidopyrimidine Nucleoside Triphosphate Amidohydrolase, EC 3.5.4.16
   H2O + Formamidopyrimidine nucleoside triphosphate <=> 2,5-Diaminopyrimidine nucleoside triphosphate + Formate + H+  (cytosol)
   Genes: wsu:WS2117 or alq:C7Y71_001660 or hmr:Hipma_1247

8. 2,5-Diaminopyrimidine Nucleoside Triphosphate Mutase, EC 3.5.4.16
   2,5-Diaminopyrimidine nucleoside triphosphate <=> 2,5-Diamino-6-(5'-triphosphoryl-3',4'-trihydroxy-2'-oxopentyl)- amino-4-oxopyrimidine  (cytosol)
   Genes: wsu:WS2117 or alq:C7Y71_001660 or hmr:Hipma_1247

9. 2-Amino-4-Hydroxy-6-(Erythro-1,2,3-Trihydroxypropyl) Dihydropteridine Triphosphate Hydrolase, EC 3.5.4.16
   2,5-Diamino-6-(5'-triphosphoryl-3',4'-trihydroxy-2'-oxopentyl)- amino-4-oxopyrimidine => H2O + 7,8-Dihydroneopterin 3'-triphosphate  (cytosol)
   Genes: wsu:WS2117 or alq:C7Y71_001660 or hmr:Hipma_1247

10. 2-Amino-4-Hydroxy-6-(Erythro-1,2,3-Trihydroxypropyl) Dihydropteridine Triphosphate Lyase, EC 4.2.3.12
   7,8-Dihydroneopterin 3'-triphosphate <=> Triphosphate + 6-Pyruvoyltetrahydropterin  (cytosol)
   Genes: alq:C7Y71_001780

11. 7,8-Dihydroneopterin 3'-Triphosphate Acetaldehyde-Lyase (6-Carboxy-5,6,7,8-Tetrahydropterin And Triphosphate-Forming), EC 4.1.2.50
   H2O + 7,8-Dihydroneopterin 3'-triphosphate <=> 2-amino-4-oxo-3,4,5,6,7,8-hexahydropteridine-6-carboxylate + Acetaldehyde + H+ + Triphosphate  (cytosol)
   Genes: alq:C7Y71_001780

12. 2-Amino-4-Hydroxy-6-(Erythro-1,2,3-Trihydroxypropyl) Dihydropteridine Triphosphate Phosphohydrolase (Alkaline Optimum), EC 3.1.3.1
   3 H2O + 7,8-Dihydroneopterin 3'-triphosphate => 3 Phosphate + 2 H+ + Dihydroneopterin  (cytosol)
   Genes: llm:llmg_1854 or bvu:BVU_1493

13. Dihydroneopterin Aldolase, EC 4.1.2.25
   Dihydroneopterin <=> Glycolaldehyde + 6-hydroxymethyl dihydropterin  (cytosol)
   Genes: bxy:BXY_11350

14. 2-amino-4-hydroxy-6-hydroxymethyldihydropteridine diphosphokinase, EC 2.7.6.3
   ATP + 6-hydroxymethyl dihydropterin <=> AMP + 2 H+ + 2-Amino-4-hydroxy-6-hydroxymethyl-7-8-dihydropteridinediphosphate  (cytosol)
   Genes: tfo:BFO_1767

15. 7-carboxy-7-carbaguanine:ammonia ligase (ADP-forming), EC 6.3.4.20
   2-amino-4-oxo-4,7-dihydro-3H-pyrrolo[2,3-d]pyrimidine-5-carboxylate + ATP + NH3 => 7-Cyano-7-deazaguanine + H2O + ADP + Phosphate + H+  (cytosol)
   Genes: bun:Bun01g_31740

Genes: bxy:BXY_11350, pet:PEIBARAKI_4471, pah:Poras_1616, bun:Bun01g_03480, rag:B739_0773, elt:FGE20_05250, pje:CRM71_12750, alq:C7Y71_001780, llm:llmg_1854, bvu:BVU_1493, wsu:WS2117, alq:C7Y71_001660, hmr:Hipma_1247, bun:Bun01g_31740, tfo:BFO_1767

Subsystem: Folate biosynthesis